Exchange and demand reactions in Cytophaga hutchinsonii ATCC 33406
Subsystem of KBase model GCF_000014145.1, a genome-scale metabolic model of Cytophaga hutchinsonii ATCC 33406. It holds 62 reactions.

Boundary reactions, extracellular space, leaves the system: CO2; Gly-Gln; L-Alanine; Vitamin B12r; Gly-Tyr; Gly-Phe; Galactose; GLCN; ala-L-asp-L; Gly-Cys; Gly-Leu; ala-L-glu-L; D-Alanine; Nitrate; L-Isoleucine; Hg2+; gly-glu-L; met-L-ala-L; ocdca; Nitrite; Ala-His; Palmitate; Gly-Met; L-Leucine; Cys-Gly; Glycolaldehyde; ala-L-Thr-L; 4-Hydroxy-benzylalcohol; Ala-Gln; L-Valine; Cd2+; Cbl; L-alanylglycine; Myristic acid; Ala-Leu; gly-pro-L; L-Glutamate; gly-asp-L; gly-asn-L; Vitamin B12; Pb.

Boundary reactions, extracellular space, both ways: Fe2+; Co2+; Zn2+; Mg; Cl-; Mn2+; fe3; D-Glucose; NH3; Na+; Phosphate; Ca2+; K+; O2; H+; H2O; Cu2+; Sulfate.

Boundary reactions, cytosol, leaves the system: glycogen(n-1); S-Adenosyl-4-methylthio-2-oxobutanoate; Biomass.